One subsystem of constrainedNodule (diCenzo-Lab/011_2023_Soybean_FBA), a genome-scale metabolic model of an organism or community that the file does not name: 4 reactions and 3 genes.
The model file names no subsystems; reactions are grouped by the subsystem or pathway that their identifiers have in BiGG, VMH, KEGG or MetaCyc, so a group may be only a fragment of its pathway.

- <-> Bacteroid_adp + Bacteroid_atp in the cytosol. Bacteroid_ATP1ter, encoded by Bacteroid_blr4119.
- Bacteroid_amp + Bacteroid_atp -> 2 Bacteroid_adp in the cytosol. Bacteroid_ADK1, encoded by Bacteroid_bll5379.
- Bacteroid_atp + Bacteroid_h2o -> Bacteroid_adp + Bacteroid_h + Bacteroid_pi in the cytosol. Bacteroid_ATPM, encoded by Bacteroid_bll0673.
- Bacteroid_atp + Bacteroid_h2o -> Bacteroid_adp + Bacteroid_h + Bacteroid_pi in the cytosol. Bacteroid_ATPMR, encoded by Bacteroid_bll0673.

Genes: Bacteroid_bll5379, Bacteroid_blr4119, Bacteroid_bll0673

Subsystem: bja00230